One subsystem of Path2Models BMID000000142034, a genome-scale metabolic model of Pseudomonas putida (strain W619): 4 reactions and 13 genes.
The model assigns no subsystems; reactions are grouped by the KEGG pathway of their KEGG reaction, so a group may be only a fragment of its pathway. Arrows are two-way because the pipeline did not curate directions.

1. (R)-3-Hydroxybutanoate:NAD+ oxidoreductase, EC 1.1.1.30
   (R)-3-hydroxybutanoate + NAD(+) <=> H(+) + NADH(2-) + acetoacetate  (intracellular)
   Genes: PputW619_2718 or MetaCyc_GHHJ_2762_MONOMER
   KEGG R01361

2. (S)-3-hydroxy-3-methylglutaryl-CoA acetoacetate-lyase (acetyl-CoA-forming), EC 4.1.3.4
   acetoacetate + acetyl-CoA(4-) <=> (3S)-3-hydroxy-3-methylglutaryl-CoA(5-)  (intracellular)
   Genes: PputW619_1943 or PputW619_2559 or MetaCyc_GHHJ_1987_MONOMER
   KEGG R01360

3. succinyl-CoA:acetoacetate CoA-transferase, EC 2.8.3.5
   acetoacetate + succinyl-CoA(5-) <=> acetoacetyl-CoA(4-) + succinate(2-)  (intracellular)
   Genes: PputW619_2431 or PputW619_2432
   KEGG R00410

4. Acetyl-CoA:acetyl-CoA C-acetyltransferase, EC 2.3.1.16, 2.3.1.9
   CoA + acetoacetyl-CoA(4-) <=> 2 acetyl-CoA(4-)  (intracellular)
   Genes: PputW619_0803 or PputW619_2050 or PputW619_2196 or PputW619_3344 or PputW619_3456 or PputW619_4582
   KEGG R00238

Genes: PputW619_0803, PputW619_2050, PputW619_2196, PputW619_3344, PputW619_3456, PputW619_4582, PputW619_1943, PputW619_2559, MetaCyc_GHHJ_1987_MONOMER, PputW619_2718, MetaCyc_GHHJ_2762_MONOMER, PputW619_2431, PputW619_2432

Subsystem: Synthesis and degradation of ketone bodies